Pseudomonas_aeruginosa_F5677_SEED_model (liaochen1988/Source_code_for_Pseudomonas_Metabolomics_Paper): Reactions with no subsystem (part 1 of 3)
Organism: Pseudomonas aeruginosa
424 reactions and 319 genes.

- H2O + N-Acyl-L-aspartate <=> L-Aspartate + Carboxylic acid in the cytosol_0. N-Acyl-L-aspartate amidohydrolase (EC 3.5.1.15), encoded by fig|287.6612.peg.5615 or fig|287.6612.peg.2969.
- H2O + gly-asp-L <=> Glycine + L-Aspartate in the cytosol_0. aminopeptidase (EC 3.4.13.18), encoded by (fig|287.6612.peg.1837 or fig|287.6612.peg.1447 or fig|287.6612.peg.2443) or fig|287.6612.peg.1202 or fig|287.6612.peg.2080.
- H2O + Gly-Phe <=> Glycine + L-Phenylalanine in the cytosol_0. Gly-Phe aminopeptidase (EC 3.4.11.2), encoded by (fig|287.6612.peg.1837 or fig|287.6612.peg.1447 or fig|287.6612.peg.2443) or fig|287.6612.peg.1202 or fig|287.6612.peg.2080.
- H2O + L-alanylglycine <=> Glycine + L-Alanine in the cytosol_0. aminopeptidase (EC 3.4.13.18), encoded by (fig|287.6612.peg.1837 or fig|287.6612.peg.1447 or fig|287.6612.peg.2443) or fig|287.6612.peg.1202 or fig|287.6612.peg.2080.
- H2O + Gly-Tyr <=> Glycine + L-Tyrosine in the cytosol_0. Gly-Try aminopeptidase (EC 3.4.11.2), encoded by (fig|287.6612.peg.2443 or fig|287.6612.peg.1447 or fig|287.6612.peg.1837) or fig|287.6612.peg.1202 or fig|287.6612.peg.2080.
- H2O + Gly-Gln <=> Glycine + L-Glutamine in the cytosol_0. aminopeptidase (EC 3.4.13.18), encoded by (fig|287.6612.peg.1837 or fig|287.6612.peg.1447 or fig|287.6612.peg.2443) or fig|287.6612.peg.1202 or fig|287.6612.peg.2080.
- H2O + Gly-Cys <=> Glycine + L-Cysteine in the cytosol_0. Gly-Cys aminopeptidase (EC 3.4.11.2), encoded by (fig|287.6612.peg.2443 or fig|287.6612.peg.1837 or fig|287.6612.peg.1447) or fig|287.6612.peg.1202 or fig|287.6612.peg.2080.
- H2O + gly-glu-L <=> L-Glutamate + Glycine in the cytosol_0. methionyl aminopeptidase, encoded by (fig|287.6612.peg.1837 or fig|287.6612.peg.1447 or fig|287.6612.peg.2443) or fig|287.6612.peg.1202 or fig|287.6612.peg.2080.
- ATP + L-Glutamate + 10-Formyltetrahydrofolate => ADP + Phosphate + H+ + 10-Formyl-THF-L-glutamate in the cytosol_0. 10-Formyltetrahydrofolate:L-glutamate ligase (ADP-forming) (EC 6.3.2.12, 6.3.2.17), encoded by fig|287.6612.peg.2052 and fig|287.6612.peg.2052.
- H2O + ala-L-glu-L <=> L-Glutamate + L-Alanine in the cytosol_0. methionyl aminopeptidase, encoded by (fig|287.6612.peg.1837 or fig|287.6612.peg.1447 or fig|287.6612.peg.2443) or fig|287.6612.peg.1202 or fig|287.6612.peg.2080.
- 2-Oxoglutarate + 4-Hydroxy-L-glutamate <=> L-Glutamate + 4-Hydroxy-2-oxoglutarate in the cytosol_0. 4-Hydroxy-L-glutamate:2-oxoglutarate aminotransferase (EC 2.6.1.23), encoded by fig|287.6612.peg.827 or fig|287.6612.peg.3230 or fig|287.6612.peg.6177 or fig|287.6612.peg.5675 or fig|287.6612.peg.289 or fig|287.6612.peg.4590.
- L-Glutamate + H+ + L-3-Cyanoalanine => H2O + CO2 + gamma-Glutamyl-3-aminopropiononitrile in the cytosol_0. gamma glutamyltranspeptidase family protein (EC 2.3.2.2), encoded by fig|287.6612.peg.389 or fig|287.6612.peg.2985 or fig|287.6612.peg.3946 or fig|287.6612.peg.183.
- ATP + L-Glutamate + H+ <=> ADP + L-Glutamyl 1-phosphate in the cytosol_0. ATP:L-glutamate 1-phosphotransferase (EC 2.7.2.13), encoded by fig|287.6612.peg.591.
- 0.021107 dCTP + 0.00309647 Co2+ + 0.00309647 Ubiquinone-8 + 0.200831 L-Aspartate + 0.246697 L-Arginine + 0.00309647 Zn2+ + 0.00309647 Putrescine + 0.00309647 5-Methyltetrahydrofolate + 0.0761465 L-Cysteine + 0.00309647 Riboflavin + 0.50987 Glycine + 0.00309647 Menaquinone 8 + 0.00309647 Heme + 0.120677 L-Tyrosine + 0.010648 Diisoheptadecanoylphosphatidylethanolamine + 0.285438 L-Lysine + 0.00309647 Mn2+ + 0.0792636 L-Histidine + 0.00309647 Spermidine + 0.010648 Phosphatidylglycerol dioctadecanoyl + 0.0841036 CTP + 0.375389 L-Leucine + 0.00309647 CoA + 0.00309647 ACP + 0.127801 L-Methionine + 0.00309647 Cl- + 0.00309647 Mg + 0.010648 Diisoheptadecanoylphosphatidylglycerol + 40.1102 ATP + 0.135407 GTP + 35.5403 H2O + DNA replication + 0.021107 dGTP + 0.00309647 Cu2+ + 0.00309647 TPP + 0.00309647 2-Demethylmenaquinone 8 + 0.427934 L-Alanine + 0.0250106 core oligosaccharide lipid A + 0.219088 L-Glutamine + 0.010648 Dianteisoheptadecanoylphosphatidylethanolamine + 0.0109291 dATP + 0.00309647 Siroheme + 0.00309647 fe3 + 0.010648 Dianteisoheptadecanoylphosphatidylglycerol + 0.010648 Stearoylcardiolipin (B. subtilis) + 0.00309647 S-Adenosyl-L-methionine + Protein biosynthesis + 0.00309647 Ca2+ + 0.0250106 Peptidoglycan polymer (n subunits) + 0.010648 Isoheptadecanoylcardiolipin (B. subtilis) + 0.00309647 Sulfate + 0.00309647 NAD + 0.0109291 TTP + 0.154519 L-Phenylalanine + 0.00309647 Fe2+ + 0.241799 L-Isoleucine + 0.211073 L-Threonine + 0.00309647 FAD + 0.0908319 UTP + 0.010648 phosphatidylethanolamine dioctadecanoyl + 0.0472019 L-Tryptophan + 0.179456 L-Serine + 0.219088 L-Glutamate + 0.00309647 Tetrahydrofolate + 0.00309647 GSH + 0.00309647 Pyridoxal phosphate + 0.0250106 Bactoprenyl diphosphate + 0.352233 L-Valine + 0.010648 Anteisoheptadecanoylcardiolipin (B. subtilis) + 0.184355 L-Proline + RNA transcription + 0.00309647 NADP + 0.00309647 K+ + 0.00309647 10-Formyltetrahydrofolate + 0.200831 L-Asparagine + 0.00309647 Calomide => 0.0250106 Peptidoglycan polymer (n-1 subunits) + 0.48459 PPi + 39.9969 Phosphate + 0.00309647 Dimethylbenzimidazole + 40 H+ + Biomass + 40 ADP + 0.00309647 apo-ACP + 0.00309647 Cobinamide in the cytosol_0. GramNegativeBiomass auto biomass, no gene assigned.
- Undecaprenyl-diphospho-N-acetylmuramoyl--N-acetylglucosamine-L-ala-D-glu-meso-2-6-diaminopimeloyl-D-ala-D-ala + Peptidoglycan polymer (n-1 subunits) <=> Bactoprenyl diphosphate + Peptidoglycan polymer (n subunits) in the cytosol_0. Peptidoglycan subunit synthesis, encoded by fig|287.6612.peg.5386 or fig|287.6612.peg.5749.
- H2O + ala-L-Thr-L <=> L-Alanine + L-Threonine in the cytosol_0. methionyl aminopeptidase, encoded by (fig|287.6612.peg.2443 or fig|287.6612.peg.1837 or fig|287.6612.peg.1447) or fig|287.6612.peg.1202 or fig|287.6612.peg.2080.
- H2O + Ala-Gln <=> L-Alanine + L-Glutamine in the cytosol_0. aminopeptidase (EC 3.4.13.18), encoded by (fig|287.6612.peg.2443 or fig|287.6612.peg.1447 or fig|287.6612.peg.1837) or fig|287.6612.peg.1202 or fig|287.6612.peg.2080.
- H2O + ala-L-asp-L <=> L-Alanine + L-Aspartate in the cytosol_0. aminopeptidase (EC 3.4.13.18), encoded by (fig|287.6612.peg.2443 or fig|287.6612.peg.1837 or fig|287.6612.peg.1447) or fig|287.6612.peg.1202 or fig|287.6612.peg.2080.
- H2O + Ala-His <=> L-Alanine + L-Histidine in the cytosol_0. aminopeptidase (EC 3.4.13.18), encoded by (fig|287.6612.peg.1837 or fig|287.6612.peg.1447 or fig|287.6612.peg.2443) or fig|287.6612.peg.1202 or fig|287.6612.peg.2080.
- H2O + H+ + met-L-ala-L <=> L-Alanine + L-Methionine in the cytosol_0. methionyl aminopeptidase, encoded by (fig|287.6612.peg.1837 or fig|287.6612.peg.1447 or fig|287.6612.peg.2443) or fig|287.6612.peg.1202 or fig|287.6612.peg.2080.
- H2O + Gly-Met <=> Glycine + L-Methionine in the cytosol_0. aminopeptidase (EC 3.4.13.18), encoded by (fig|287.6612.peg.2443 or fig|287.6612.peg.1447 or fig|287.6612.peg.1837) or fig|287.6612.peg.1202 or fig|287.6612.peg.2080.
- H2O + Gly-Leu <=> Glycine + L-Leucine in the cytosol_0. Gly-Leu aminopeptidase (EC 3.4.11.2), encoded by (fig|287.6612.peg.2443 or fig|287.6612.peg.1447 or fig|287.6612.peg.1837) or fig|287.6612.peg.1202 or fig|287.6612.peg.2080.
- H2O + Glycodeoxycholate <=> Glycine + Deoxycholate in the cytosol_0. Glycodeoxycholate amidohydrolase (EC 3.5.1.24), encoded by fig|287.6612.peg.6289 or fig|287.6612.peg.6235 or fig|287.6612.peg.5644 or fig|287.6612.peg.4679.
- H2O + gly-asn-L <=> Glycine + L-Asparagine in the cytosol_0. methionyl aminopeptidase, encoded by (fig|287.6612.peg.1837 or fig|287.6612.peg.1447 or fig|287.6612.peg.2443) or fig|287.6612.peg.1202 or fig|287.6612.peg.2080.
- H2O + Taurodeoxycholate <=> Taurine + Deoxycholate in the cytosol_0. Taurodeoxycholate amidohydrolase (EC 3.5.1.24), encoded by fig|287.6612.peg.6235 or fig|287.6612.peg.6289 or fig|287.6612.peg.4679 or fig|287.6612.peg.5644.
- H2O + H+ + N(alpha)-Benzyloxycarbonyl-L-leucine <=> CO2 + L-Leucine + Phenylcarbinol in the cytosol_0. N(alpha)-Benzyloxycarbonyl-L-leucine urethanehydrolase (EC 3.5.1.64), encoded by fig|287.6612.peg.5796.
- H2O + 2 NAD + L-Histidinol <=> 2 NADH + 3 H+ + L-Histidine in the cytosol_0. L-Histidinol:NAD+ oxidoreductase (EC 1.1.1.23), encoded by fig|287.6612.peg.4982.
- L-Glutamine + D-Glutamyl-peptide <=> NH3 + 5-L-Glutamyl-D-glutamyl-peptide in the cytosol_0. L-Glutamine:D-glutamyl-peptide 5-glutamyltransferase (EC 2.3.2.1), encoded by fig|287.6612.peg.2299.
- ATP + L-Tyrosine + L-Cysteine + 1-deoxy-D-xylulose5-phosphate => H2O + CO2 + PPi + AMP + L-Alanine + 2 H+ + 4-Methyl-5--2-phosphoethyl-thiazole + 4-Hydroxy-benzylalcohol in the cytosol_0. thiazole phosphate synthesis, encoded by unknown gene and (fig|287.6612.peg.2210 or fig|287.6612.peg.3270) and unknown genes and fig|287.6612.peg.409.
- O2 + L-Phenylalanine + Tetrahydrobiopterin => L-Tyrosine + 4a-Hydroxytetrahydrobiopterin in the cytosol_0. L phenylalanine tetrahydrobiopterin oxygen oxidoreductase4 hydroxylating (EC 1.14.16.1), encoded by fig|287.6612.peg.4588.
- 4a-Hydroxytetrahydrobiopterin <=> H2O + Dihydrobiopterin in the cytosol_0. 4a-hydroxytetrahydrobiopterin hydro-lyase (EC 4.2.1.96), encoded by fig|287.6612.peg.4589.
- H2O + Acyl-CoA <=> CoA + Carboxylic acid + 2 H+ in the cytosol_0. Acyl-CoA hydrolase (EC 3.1.2.18, 3.1.2.19, 3.1.2.20), encoded by fig|287.6612.peg.1361 or fig|287.6612.peg.6270 or fig|287.6612.peg.2508.
- H2O + Amide <=> NH3 + Carboxylic acid in the cytosol_0. rxn07056 (EC 3.5.1.1, 3.5.1.12, 3.5.1.19), encoded by fig|287.6612.peg.1506 or fig|287.6612.peg.315.
- 2 H2O + 2 H+ + Methylenediurea <=> CO2 + 2 NH3 + N-(Hydroxymethyl)urea in the cytosol_0. Methylenediurea aminohydrolase (EC 3.5.3.21), encoded by fig|287.6612.peg.4001.
- H2O + N-(Aminomethyl)urea <=> NH3 + N-(Hydroxymethyl)urea in the cytosol_0. N-(Aminomethyl)urea aminohydrolase (EC 3.5.3.21), encoded by fig|287.6612.peg.4001.
- ATP + CoA + fa6 => PPi + AMP + fa6coa in the cytosol_0. FACOAL160(ISO) (EC 6.2.1.3), encoded by fig|287.6612.peg.3805 or fig|287.6612.peg.1866 or fig|287.6612.peg.1867 or fig|287.6612.peg.1171.
- fa6coa + 1-isohexadecanoyl-sn-glycerol 3-phosphate => CoA + H+ + 1,2-diisohexadecanoyl-sn-glycerol 3-phosphate in the cytosol_0. isohexadecanoyl-1-acylglycerol-3-phosphate O-acyltransferase (EC 2.3.1.51), encoded by fig|287.6612.peg.386.
- CTP + 1,2-diisohexadecanoyl-sn-glycerol 3-phosphate <=> PPi + H+ + CDP-1,2-diisohexadecanoylglycerol in the cytosol_0. isohexadecanoyl-phosphatidate cytidylyltransferase (EC 2.7.7.41), encoded by fig|287.6612.peg.2728 or fig|287.6612.peg.1453.
- L-Serine + CDP-1,2-diisohexadecanoylglycerol => CMP + 2 H+ + Diisohexadecanoylphosphatidylserine in the cytosol_0. isohexadecanoyl-CDPdiacylglycerol-serine O-phosphatidyltransferase (EC 2.7.8.8), encoded by fig|287.6612.peg.5378.
- 2 H+ + Diisohexadecanoylphosphatidylserine <=> CO2 + Diisohexadecanoylphosphatidylethanolamine in the cytosol_0. isohexadecanoyl-phosphatidylserine decarboxylase (EC 4.1.1.65), encoded by fig|287.6612.peg.5655 or fig|287.6612.peg.5654.
- Glycerol-3-phosphate + CDP-1,2-diisohexadecanoylglycerol <=> CMP + Diisohexadecanoylphosphatidylglycerophosphate in the cytosol_0. isohexadecanoyl-CDPdiacylglycerol:sn-glycerol-3-phosphate 3-phosphatidyltransferase (EC 2.7.8.5), encoded by fig|287.6612.peg.2675.
- H2O + Diisohexadecanoylphosphatidylglycerophosphate => Phosphate + H+ + Diisohexadecanoylphosphatidylglycerol in the cytosol_0. isohexadecanoyl-Phosphatidylglycerophosphate phosphohydrolase (EC 3.1.3.27), encoded by fig|287.6612.peg.949.
- ATP + 1,2-Diisohexadecanoyl-sn-glycerol <=> ADP + 1,2-diisohexadecanoyl-sn-glycerol 3-phosphate in the cytosol_0. isohexadecanoyl-Diacylglycerol kinase (EC 2.7.1.107), encoded by fig|287.6612.peg.1501.
- Glycerol-3-phosphate + fa6coa => CoA + 1-isohexadecanoyl-sn-glycerol 3-phosphate in the cytosol_0. isohexadecanoyl-glycerol-3-phosphate O-acyltransferase (EC 2.3.1.15), encoded by fig|287.6612.peg.1431.
- CoA + 2 H+ + 14-methyl-pentadecanoyl-ACP <=> fa6coa + ACP in the cytosol_0. 14-methyl-pentadecanoyl-ACP:[acyl-carrier-protein] transferase (EC 2.3.1.0), encoded by fig|287.6612.peg.231 or fig|287.6612.peg.2199.
- CoA + Myristoyl-ACP <=> Myristoyl-CoA + ACP in the cytosol_0. Acyl carrier protein acetyltransferase, encoded by fig|287.6612.peg.231 or fig|287.6612.peg.2199.
- Glycerol-3-phosphate + Myristoyl-CoA => CoA + 1-tetradecanoyl-sn-glycerol 3-phosphate in the cytosol_0. myristoyl-glycerol-3-phosphate O-acyltransferase (EC 2.3.1.15), encoded by fig|287.6612.peg.1431.
- H+ + Myristoyl-ACP + 1-tetradecanoyl-sn-glycerol 3-phosphate => ACP + 1,2-ditetradecanoyl-sn-glycerol 3-phosphate in the cytosol_0. 1-tetradecanoyl-sn-glycerol 3-phosphate O-acyltransferase (n-C14:0) (EC 2.3.1.51), encoded by fig|287.6612.peg.386.
- CoA + H+ + Octodecanoyl-ACP <=> strcoa + ACP in the cytosol_0. stearyl-ACP:[acyl-carrier-protein] transferase (EC 2.3.1.3), encoded by fig|287.6612.peg.231 or fig|287.6612.peg.2199.
- H+ + strcoa + 1-octadecanoyl-sn-glycerol 3-phosphate => CoA + 1,2-dioctadecanoyl-sn-glycerol 3-phosphate in the cytosol_0. stearoyl-1-acylglycerol-3-phosphate O-acyltransferase (EC 2.3.1.51), encoded by fig|287.6612.peg.386.
- CTP + 1,2-dioctadecanoyl-sn-glycerol 3-phosphate <=> PPi + H+ + CDP-1,2-dioctadecanoylglycerol in the cytosol_0. CDP-diacylglycerol synthetase (n-C18:0) (EC 2.7.7.41), encoded by fig|287.6612.peg.2728 or fig|287.6612.peg.1453.
- L-Serine + CDP-1,2-dioctadecanoylglycerol => CMP + 2 H+ + phosphatidylserine dioctadecanoyl in the cytosol_0. Phosphatidylserine syntase (n-C18:0) (EC 2.7.8.8), encoded by fig|287.6612.peg.5378.
- 2 H+ + phosphatidylserine dioctadecanoyl <=> CO2 + phosphatidylethanolamine dioctadecanoyl in the cytosol_0. Phosphatidylserine decarboxylase (n-C18:0) (EC 4.1.1.65), encoded by fig|287.6612.peg.5654 or fig|287.6612.peg.5655.
- Glycerol-3-phosphate + CDP-1,2-dioctadecanoylglycerol <=> CMP + Phosphatidylglycerophosphate dioctadecanoyl in the cytosol_0. Phosphatidylglycerol synthase (n-C18:0) (EC 2.7.8.5), encoded by fig|287.6612.peg.2675.
- H2O + Phosphatidylglycerophosphate dioctadecanoyl => Phosphate + H+ + Phosphatidylglycerol dioctadecanoyl in the cytosol_0. phosphatidylglycerol phosphate phosphatase (n-C18:0) (EC 3.1.3.27), encoded by fig|287.6612.peg.949.
- 2 Phosphatidylglycerol dioctadecanoyl => Stearoylcardiolipin (B. subtilis) + Glycerol in the cytosol_0. stearoyl-cardiolipin synthase, encoded by unknown gene.
- ATP + 1,2-Diacyl-sn-glycerol dioctadecanoyl <=> ADP + 1,2-dioctadecanoyl-sn-glycerol 3-phosphate in the cytosol_0. diacylglycerol kinase (n-C18:0) (EC 2.7.1.107), encoded by fig|287.6612.peg.1501.
- CoA + 2 H+ + 13-methyl-tetra-decanoyl-ACP <=> fa3coa + ACP in the cytosol_0. 13-methyl-tetra-decanoyl-ACP:[acyl-carrier-protein] transferase (EC 2.3.1.0), encoded by fig|287.6612.peg.231 or fig|287.6612.peg.2199.
- Glycerol-3-phosphate + fa3coa => CoA + 1-isopentadecanoyl-sn-glycerol 3-phosphate in the cytosol_0. isopentadecanoyl-glycerol-3-phosphate O-acyltransferase (EC 2.3.1.15), encoded by fig|287.6612.peg.1431.
- fa3coa + 1-isopentadecanoyl-sn-glycerol 3-phosphate => CoA + H+ + 1,2-diisopentadecanoyl-sn-glycerol 3-phosphate in the cytosol_0. isopentadecanoyl-1-acylglycerol-3-phosphate O-acyltransferase (EC 2.3.1.51), encoded by fig|287.6612.peg.386.
- ATP + 1,2-Diisopentadecanoyl-sn-glycerol <=> ADP + 1,2-diisopentadecanoyl-sn-glycerol 3-phosphate in the cytosol_0. isopentadecanoyl-Diacylglycerol kinase (EC 2.7.1.107), encoded by fig|287.6612.peg.1501.
- CTP + 1,2-diisopentadecanoyl-sn-glycerol 3-phosphate <=> PPi + H+ + CDP-1,2-diisopentadecanoylglycerol in the cytosol_0. isopentadecanoyl-phosphatidate cytidylyltransferase (EC 2.7.7.41), encoded by fig|287.6612.peg.1453 or fig|287.6612.peg.2728.
- Glycerol-3-phosphate + CDP-1,2-diisopentadecanoylglycerol <=> CMP + Diisopentadecanoylphosphatidylglycerophosphate in the cytosol_0. isopentadecanoyl-CDPdiacylglycerol:sn-glycerol-3-phosphate 3-phosphatidyltransferase (EC 2.7.8.5), encoded by fig|287.6612.peg.2675.
- H2O + Diisopentadecanoylphosphatidylglycerophosphate => Phosphate + H+ + Diisopentadecanoylphosphatidylglycerol in the cytosol_0. isopentadecanoyl-Phosphatidylglycerophosphate phosphohydrolase (EC 3.1.3.27), encoded by fig|287.6612.peg.949.
- L-Serine + CDP-1,2-diisopentadecanoylglycerol => CMP + 2 H+ + Diisopentadecanoylphosphatidylserine in the cytosol_0. isopentadecanoyl-CDPdiacylglycerol-serine O-phosphatidyltransferase (EC 2.7.8.8), encoded by fig|287.6612.peg.5378.
- 2 H+ + Diisopentadecanoylphosphatidylserine <=> CO2 + Diisopentadecanoylphosphatidylethanolamine in the cytosol_0. isopentadecanoyl-phosphatidylserine decarboxylase (EC 4.1.1.65), encoded by fig|287.6612.peg.5655 or fig|287.6612.peg.5654.
- 2-Methylbutyryl-CoA + ACP <=> CoA + H+ + 2-methylbutyryl-ACP in the cytosol_0. 2-methylbutanoyl-CoA:[acyl-carrier-protein] transferase (EC 2.3.1.0), encoded by fig|287.6612.peg.231 or fig|287.6612.peg.2199.
- Malonyl-acyl-carrierprotein- + 2-methylbutyryl-ACP => CO2 + ACP + 4-methyl-3-oxo-hexanoyl-ACP in the cytosol_0. 4-methyl-3-oxo-hexanoyl-ACP:malonyl-[acyl-carrier-protein] C-acyltransferase (decarboxylating) (EC 2.3.1.0), encoded by fig|287.6612.peg.1827 and (fig|287.6612.peg.3911 or fig|287.6612.peg.2203).
- Isobutyryl-CoA + ACP <=> CoA + H+ + isobutyryl-ACP in the cytosol_0. 2-methylpropionyl-CoA:[acyl-carrier-protein] transferase (EC 2.3.1.0), encoded by fig|287.6612.peg.2199 or fig|287.6612.peg.231.
- Malonyl-acyl-carrierprotein- + isobutyryl-ACP => CO2 + ACP + 4-methyl-3-oxo-pentanoyl-ACP in the cytosol_0. 2-methylpropionyl-ACP:malonyl-[acyl-carrier-protein] C-acyltransferase (decarboxylating) (EC 2.3.1.0), encoded by fig|287.6612.peg.1827 and (fig|287.6612.peg.2203 or fig|287.6612.peg.3911).
- CoA + 2 H+ + 14-methyl-hexa-decanoyl-ACP <=> fa12coa + ACP in the cytosol_0. 14-methyl-hexa-decanoyl-ACP:[acyl-carrier-protein] transferase (EC 2.3.1.0), encoded by fig|287.6612.peg.2199 or fig|287.6612.peg.231.
- fa12coa + 1-anteisoheptadecanoyl-sn-glycerol 3-phosphate => CoA + H+ + 1,2-dianteisoheptadecanoyl-sn-glycerol 3-phosphate in the cytosol_0. anteisoheptadecanoyl-1-acylglycerol-3-phosphate O-acyltransferase (EC 2.3.1.51), encoded by fig|287.6612.peg.386.
- ATP + 1,2-Dianteisoheptadecanoyl-sn-glycerol <=> ADP + 1,2-dianteisoheptadecanoyl-sn-glycerol 3-phosphate in the cytosol_0. anteisoheptadecanoyl-Diacylglycerol kinase (EC 2.7.1.107), encoded by fig|287.6612.peg.1501.
- CTP + 1,2-dianteisoheptadecanoyl-sn-glycerol 3-phosphate <=> PPi + H+ + CDP-1,2-dianteisoheptadecanoylglycerol in the cytosol_0. anteisoheptadecanoyl-phosphatidate cytidylyltransferase (EC 2.7.7.41), encoded by fig|287.6612.peg.2728 or fig|287.6612.peg.1453.
- L-Serine + CDP-1,2-dianteisoheptadecanoylglycerol => CMP + 2 H+ + Dianteisoheptadecanoylphosphatidylserine in the cytosol_0. anteisoheptadecanoyl-CDPdiacylglycerol-serine O-phosphatidyltransferase (EC 2.7.8.8), encoded by fig|287.6612.peg.5378.
- 2 H+ + Dianteisoheptadecanoylphosphatidylserine <=> CO2 + Dianteisoheptadecanoylphosphatidylethanolamine in the cytosol_0. anteisoheptadecanoyl-phosphatidylserine decarboxylase (EC 4.1.1.65), encoded by fig|287.6612.peg.5654 or fig|287.6612.peg.5655.
- Glycerol-3-phosphate + CDP-1,2-dianteisoheptadecanoylglycerol <=> CMP + Dianteisoheptadecanoylphosphatidylglycerophosphate in the cytosol_0. anteisoheptadecanoyl-CDPdiacylglycerol:sn-glycerol-3-phosphate 3-phosphatidyltransferase (EC 2.7.8.5), encoded by fig|287.6612.peg.2675.
- H2O + Dianteisoheptadecanoylphosphatidylglycerophosphate => Phosphate + H+ + Dianteisoheptadecanoylphosphatidylglycerol in the cytosol_0. anteisoheptadecanoyl-Phosphatidylglycerophosphate phosphohydrolase (EC 3.1.3.27), encoded by fig|287.6612.peg.949.
- 2 Dianteisoheptadecanoylphosphatidylglycerol => Glycerol + Anteisoheptadecanoylcardiolipin (B. subtilis) in the cytosol_0. anteisoheptadecanoyl-cardiolipin synthase, encoded by unknown gene.
- Glycerol-3-phosphate + fa12coa => CoA + 1-anteisoheptadecanoyl-sn-glycerol 3-phosphate in the cytosol_0. anteisoheptadecanoyl-glycerol-3-phosphate O-acyltransferase (EC 2.3.1.15), encoded by fig|287.6612.peg.1431.
- CoA + 2 H+ + 12-methyl-tetra-decanoyl-ACP <=> fa4coa + ACP in the cytosol_0. 12-methyl-tetra-decanoyl-ACP:[acyl-carrier-protein] transferase (EC 2.3.1.0), encoded by fig|287.6612.peg.231 or fig|287.6612.peg.2199.
- Glycerol-3-phosphate + fa4coa => CoA + 1-anteisopentadecanoyl-sn-glycerol 3-phosphate in the cytosol_0. anteisopentadecanoyl-glycerol-3-phosphate O-acyltransferase (EC 2.3.1.15), encoded by fig|287.6612.peg.1431.
- fa4coa + 1-anteisopentadecanoyl-sn-glycerol 3-phosphate => CoA + H+ + 1,2-dianteisopentadecanoyl-sn-glycerol 3-phosphate in the cytosol_0. anteisopentadecanoyl-1-acylglycerol-3-phosphate O-acyltransferase (EC 2.3.1.51), encoded by fig|287.6612.peg.386.
- CTP + 1,2-dianteisopentadecanoyl-sn-glycerol 3-phosphate <=> PPi + H+ + CDP-1,2-dianteisopentadecanoylglycerol in the cytosol_0. anteisopentadecanoyl-phosphatidate cytidylyltransferase (EC 2.7.7.41), encoded by fig|287.6612.peg.1453 or fig|287.6612.peg.2728.
- L-Serine + CDP-1,2-dianteisopentadecanoylglycerol => CMP + 2 H+ + Dianteisopentadecanoylphosphatidylserine in the cytosol_0. anteisopentadecanoyl-CDPdiacylglycerol-serine O-phosphatidyltransferase (EC 2.7.8.8), encoded by fig|287.6612.peg.5378.
- 2 H+ + Dianteisopentadecanoylphosphatidylserine <=> CO2 + Dianteisopentadecanoylphosphatidylethanolamine in the cytosol_0. anteisopentadecanoyl-phosphatidylserine decarboxylase (EC 4.1.1.65), encoded by fig|287.6612.peg.5655 or fig|287.6612.peg.5654.
- Glycerol-3-phosphate + CDP-1,2-dianteisopentadecanoylglycerol <=> CMP + Dianteisopentadecanoylphosphatidylglycerophosphate in the cytosol_0. anteisopentadecanoyl-CDPdiacylglycerol:sn-glycerol-3-phosphate 3-phosphatidyltransferase (EC 2.7.8.5), encoded by fig|287.6612.peg.2675.
- H2O + Dianteisopentadecanoylphosphatidylglycerophosphate => Phosphate + H+ + Dianteisopentadecanoylphosphatidylglycerol in the cytosol_0. anteisopentadecanoyl-Phosphatidylglycerophosphate phosphohydrolase (EC 3.1.3.27), encoded by fig|287.6612.peg.949.
- ATP + 1,2-Dianteisopentadecanoyl-sn-glycerol <=> ADP + 1,2-dianteisopentadecanoyl-sn-glycerol 3-phosphate in the cytosol_0. anteisopentadecanoyl-Diacylglycerol kinase (EC 2.7.1.107), encoded by fig|287.6612.peg.1501.
- CoA + 2 H+ + 12-methyl-tridecanoyl-ACP <=> fa1coa + ACP in the cytosol_0. 12-methyl-tridecanoyl-ACP:[acyl-carrier-protein] transferase (EC 2.3.1.0), encoded by fig|287.6612.peg.231 or fig|287.6612.peg.2199.
- fa1coa + 1-isotetradecanoyl-sn-glycerol 3-phosphate => CoA + H+ + 1,2-diisotetradecanoyl-sn-glycerol 3-phosphate in the cytosol_0. isotetradecanoyl-1-acylglycerol-3-phosphate O-acyltransferase (EC 2.3.1.51), encoded by fig|287.6612.peg.386.
- CTP + 1,2-diisotetradecanoyl-sn-glycerol 3-phosphate <=> PPi + H+ + CDP-1,2-diisotetradecanoylglycerol in the cytosol_0. isotetradecanoyl-phosphatidate cytidylyltransferase (EC 2.7.7.41), encoded by fig|287.6612.peg.2728 or fig|287.6612.peg.1453.
- L-Serine + CDP-1,2-diisotetradecanoylglycerol => CMP + 2 H+ + Diisotetradecanoylphosphatidylserine in the cytosol_0. isotetradecanoyl-CDPdiacylglycerol-serine O-phosphatidyltransferase (EC 2.7.8.8), encoded by fig|287.6612.peg.5378.
- 2 H+ + Diisotetradecanoylphosphatidylserine <=> CO2 + Diisotetradecanoylphosphatidylethanolamine in the cytosol_0. isotetradecanoyl-phosphatidylserine decarboxylase (EC 4.1.1.65), encoded by fig|287.6612.peg.5655 or fig|287.6612.peg.5654.
- Glycerol-3-phosphate + CDP-1,2-diisotetradecanoylglycerol <=> CMP + Diisotetradecanoylphosphatidylglycerophosphate in the cytosol_0. isotetradecanoyl-CDPdiacylglycerol:sn-glycerol-3-phosphate 3-phosphatidyltransferase (EC 2.7.8.5), encoded by fig|287.6612.peg.2675.
- H2O + Diisotetradecanoylphosphatidylglycerophosphate => Phosphate + H+ + Diisotetradecanoylphosphatidylglycerol in the cytosol_0. isotetradecanoyl-Phosphatidylglycerophosphate phosphohydrolase (EC 3.1.3.27), encoded by fig|287.6612.peg.949.
- ATP + 1,2-Diisotetradecanoyl-sn-glycerol <=> ADP + 1,2-diisotetradecanoyl-sn-glycerol 3-phosphate in the cytosol_0. isotetradecanoyl-Diacylglycerol kinase (EC 2.7.1.107), encoded by fig|287.6612.peg.1501.
- Glycerol-3-phosphate + fa1coa => CoA + 1-isotetradecanoyl-sn-glycerol 3-phosphate in the cytosol_0. isotetradecanoyl-glycerol-3-phosphate O-acyltransferase (EC 2.3.1.15), encoded by fig|287.6612.peg.1431.
- CoA + 2 H+ + 15-methyl-hexa-decanoyl-ACP <=> fa11coa + ACP in the cytosol_0. 15-methyl-hexa-decanoyl-ACP:[acyl-carrier-protein] transferase (EC 2.3.1.0), encoded by fig|287.6612.peg.231 or fig|287.6612.peg.2199.
- Glycerol-3-phosphate + fa11coa => CoA + 1-isoheptadecanoyl-sn-glycerol 3-phosphate in the cytosol_0. isoheptadecanoyl-glycerol-3-phosphate O-acyltransferase (EC 2.3.1.15), encoded by fig|287.6612.peg.1431.
- fa11coa + 1-isoheptadecanoyl-sn-glycerol 3-phosphate => CoA + H+ + 1,2-diisoheptadecanoyl-sn-glycerol 3-phosphate in the cytosol_0. isoheptadecanoyl-1-acylglycerol-3-phosphate O-acyltransferase (EC 2.3.1.51), encoded by fig|287.6612.peg.386.
- ATP + 1,2-Diisoheptadecanoyl-sn-glycerol <=> ADP + 1,2-diisoheptadecanoyl-sn-glycerol 3-phosphate in the cytosol_0. isoheptadecanoyl-Diacylglycerol kinase (EC 2.7.1.107), encoded by fig|287.6612.peg.1501.
- CTP + 1,2-diisoheptadecanoyl-sn-glycerol 3-phosphate <=> PPi + H+ + CDP-1,2-diisoheptadecanoylglycerol in the cytosol_0. isoheptadecanoyl-phosphatidate cytidylyltransferase (EC 2.7.7.41), encoded by fig|287.6612.peg.1453 or fig|287.6612.peg.2728.
- L-Serine + CDP-1,2-diisoheptadecanoylglycerol => CMP + 2 H+ + Diisoheptadecanoylphosphatidylserine in the cytosol_0. isoheptadecanoyl-CDPdiacylglycerol-serine O-phosphatidyltransferase (EC 2.7.8.8), encoded by fig|287.6612.peg.5378.
- 2 H+ + Diisoheptadecanoylphosphatidylserine <=> CO2 + Diisoheptadecanoylphosphatidylethanolamine in the cytosol_0. isoheptadecanoyl-phosphatidylserine decarboxylase (EC 4.1.1.65), encoded by fig|287.6612.peg.5654 or fig|287.6612.peg.5655.
- Glycerol-3-phosphate + CDP-1,2-diisoheptadecanoylglycerol <=> CMP + Diisoheptadecanoylphosphatidylglycerophosphate in the cytosol_0. isoheptadecanoyl-CDPdiacylglycerol:sn-glycerol-3-phosphate 3-phosphatidyltransferase (EC 2.7.8.5), encoded by fig|287.6612.peg.2675.
- H2O + Diisoheptadecanoylphosphatidylglycerophosphate => Phosphate + H+ + Diisoheptadecanoylphosphatidylglycerol in the cytosol_0. isoheptadecanoyl-Phosphatidylglycerophosphate phosphohydrolase (EC 3.1.3.27), encoded by fig|287.6612.peg.949.
- 2 Diisoheptadecanoylphosphatidylglycerol => Glycerol + Isoheptadecanoylcardiolipin (B. subtilis) in the cytosol_0. isoheptadecanoyl-cardiolipin synthase, encoded by unknown gene.
- Isovaleryl-CoA + ACP <=> CoA + H+ + isovaleryl-ACP in the cytosol_0. 3-methylbutanoyl-CoA:[acyl-carrier-protein] transferase (EC 2.3.1.0), encoded by fig|287.6612.peg.231 or fig|287.6612.peg.2199.
- Malonyl-acyl-carrierprotein- + isovaleryl-ACP => CO2 + ACP + 5-methyl-3-oxo-hexanoyl-ACP in the cytosol_0. 3-methylbutanoyl-ACP:malonyl-[acyl-carrier-protein] C-acyltransferase (decarboxylating) (EC 2.3.1.0), encoded by (fig|287.6612.peg.2203 or fig|287.6612.peg.3911) and fig|287.6612.peg.1827.
- Myristoyl-ACP + 2 NADP + H2O + CO2 + ACP => 2 NADPH + 2 H+ + Malonyl-acyl-carrierprotein- + Dodecanoyl-ACP in the cytosol_0. fatty-acyl-ACP synthase (n-C14:0ACP), mitochondrial, encoded by unknown gene.
- H+ + Dodecanoyl-ACP + 1-dodecanoyl-sn-glycerol 3-phosphate => ACP + 1,2-didodecanoyl-sn-glycerol 3-phosphate in the cytosol_0. 1-tetradecanoyl-sn-glycerol 3-phosphate O-acyltransferase (n-C12:0) (EC 2.3.1.51), encoded by fig|287.6612.peg.386.
- CTP + 1,2-didodecanoyl-sn-glycerol 3-phosphate <=> PPi + H+ + CDP-1,2-didodecanoylglycerol in the cytosol_0. CDP-diacylglycerol synthetase (n-C12:0) (EC 2.7.7.41), encoded by fig|287.6612.peg.1453 or fig|287.6612.peg.2728.
- L-Serine + CDP-1,2-didodecanoylglycerol => CMP + 2 H+ + phosphatidylserine didodecanoyl in the cytosol_0. Phosphatidylserine syntase (n-C12:0) (EC 2.7.8.8), encoded by fig|287.6612.peg.5378.
- 2 H+ + phosphatidylserine didodecanoyl <=> CO2 + phosphatidylethanolamine didodecanoyl in the cytosol_0. Phosphatidylserine decarboxylase (n-C12:0) (EC 4.1.1.65), encoded by fig|287.6612.peg.5654 or fig|287.6612.peg.5655.
- Glycerol-3-phosphate + CDP-1,2-didodecanoylglycerol <=> CMP + Phosphatidylglycerophosphate didodecanoyl in the cytosol_0. Phosphatidylglycerol synthase (n-C12:0) (EC 2.7.8.5), encoded by fig|287.6612.peg.2675.
- H2O + Phosphatidylglycerophosphate didodecanoyl => Phosphate + H+ + Phosphatidylglycerol didodecanoyl in the cytosol_0. phosphatidylglycerol phosphate phosphatase (n-C14:0) (EC 3.1.3.27), encoded by fig|287.6612.peg.949.
- ATP + 1,2-Diacyl-sn-glycerol didodecanoyl <=> ADP + 1,2-didodecanoyl-sn-glycerol 3-phosphate in the cytosol_0. diacylglycerol kinase (n-C12:0) (EC 2.7.1.107), encoded by fig|287.6612.peg.1501.
- Glycerol-3-phosphate + Dodecanoyl-ACP => ACP + 1-dodecanoyl-sn-glycerol 3-phosphate in the cytosol_0. glycerol-3-phosphate acyltransferase (C12:0) (EC 2.3.1.15), encoded by fig|287.6612.peg.1431.
- H2O + 1-dodecanoyl-sn-glycerol 3-phosphate <=> H+ + Glycerol-3-phosphate + ddca in the cytosol_0. Lysophospholipase L1 (2-acylglycerophosphotidate, n-C12:0) (periplasm) (EC 3.1.1.5), encoded by fig|287.6612.peg.1864 or fig|287.6612.peg.331.
- H2O + 2-dodecanoyl-sn-glycerol 3-phosphate <=> 2 H+ + Glycerol-3-phosphate + ddca in the cytosol_0. Lysophospholipase L2 (2-acylglycerophosphotidate, n-C12:0) (EC 3.1.1.5), encoded by fig|287.6612.peg.331 or fig|287.6612.peg.1864.
- H2O + 2-octadec-11-enoyl-sn-glycerol 3-phosphate <=> 2 H+ + Glycerol-3-phosphate + octadecenoate in the cytosol_0. Lysophospholipase L2 (2-acylglycerophosphotidate, n-C18:1) (EC 3.1.1.5), encoded by fig|287.6612.peg.331 or fig|287.6612.peg.1864.
- H2O + 1-octadec-11-enoyl-sn-glycerol 3-phosphate <=> 2 H+ + Glycerol-3-phosphate + octadecenoate in the cytosol_0. Lysophospholipase L1 (2-acylglycerophosphotidate, n-C18:1) (periplasm) (EC 3.1.1.5), encoded by fig|287.6612.peg.1864 or fig|287.6612.peg.331.
- H2O + 1-hexadecanoyl-sn-glycerol 3-phosphate <=> 2 H+ + Glycerol-3-phosphate + Palmitate in the cytosol_0. Lysophospholipase L1 (2-acylglycerophosphotidate, n-C16:0) (periplasm) (EC 3.1.1.5), encoded by fig|287.6612.peg.1864 or fig|287.6612.peg.331.
- H+ + Glycerol-3-phosphate + Octadecanoyl-ACP => ACP + 1-octadecanoyl-sn-glycerol 3-phosphate in the cytosol_0. glycerol-3-phosphate acyltransferase (C18:0) (EC 2.3.1.15), encoded by fig|287.6612.peg.1431.
- H2O + 1-octadecanoyl-sn-glycerol 3-phosphate <=> H+ + Glycerol-3-phosphate + ocdca in the cytosol_0. Lysophospholipase L1 (2-acylglycerophosphotidate, n-C18:0) (periplasm) (EC 3.1.1.5), encoded by fig|287.6612.peg.1864 or fig|287.6612.peg.331.
- Glycerol-3-phosphate + CDP-1,2-dihexadecanoylglycerol <=> CMP + Phosphatidylglycerophosphate dihexadecanoyl in the cytosol_0. Phosphatidylglycerol synthase (n-C16:0) (EC 2.7.8.5), encoded by fig|287.6612.peg.2675.
- H2O + Phosphatidylglycerophosphate dihexadecanoyl => Phosphate + H+ + Phosphatidylglycerol dihexadecanoyl in the cytosol_0. phosphatidylglycerol phosphate phosphatase (n-C16:0) (EC 3.1.3.27), encoded by fig|287.6612.peg.949.
- Glycerol-3-phosphate + CDP-1,2-dioctadec-11-enoylglycerol <=> CMP + Phosphatidylglycerophosphate dioctadec-11-enoyl in the cytosol_0. Phosphatidylglycerol synthase (n-C18:1) (EC 2.7.8.5), encoded by fig|287.6612.peg.2675.
- H2O + Phosphatidylglycerophosphate dioctadec-11-enoyl => Phosphate + H+ + Phosphatidylglycerol dioctadec-11-enoyl in the cytosol_0. phosphatidylglycerol phosphate phosphatase (n-C18:1) (EC 3.1.3.27), encoded by fig|287.6612.peg.949.
- H2O + 2-octadecanoyl-sn-glycerol 3-phosphate <=> 2 H+ + Glycerol-3-phosphate + ocdca in the cytosol_0. Lysophospholipase L2 (2-acylglycerophosphotidate, n-C18:0) (EC 3.1.1.5), encoded by fig|287.6612.peg.331 or fig|287.6612.peg.1864.
- Glycerol-3-phosphate + Q <=> Glycerone-phosphate + QH2 in the cytosol_0. sn-glycerol 3-phosphate:ubiquinone oxidoreductase (EC 1.1.5.3), encoded by fig|287.6612.peg.5692.
- Glycerol-3-phosphate + Chinone <=> Glycerone-phosphate + Quinol in the cytosol_0. sn-glycerol 3-phosphate:quinone oxidoreductase (EC 1.1.5.3), encoded by fig|287.6612.peg.5692.
- H2O + Glycerone-phosphate => Phosphate + Glycerone in the cytosol_0. Glycerone phosphate phosphohydrolase (alkaline optimum) (EC 3.1.3.1, 3.1.3.2), encoded by fig|287.6612.peg.1870.